Transport, extracellular in Homo sapiens (part 6 of 12)
Subsystem of Recon4_OVCA (SysBioChalmers/EnzymeConstrained_humanModels), a genome-scale metabolic model of Homo sapiens. It holds 2208 reactions and 335 genes.

907. Hydrolysis of Glycylsarcosine for Uptake (GLYSARCNc)
   H2O + Glycylsarcosine <=> glycine + sarcosine  (cytosol)
   Genes: TPP1
   Evidence: PMID 6746633, 4778946, 7171621, 3293467

908. Hydrolysis of Glycylproline (PROGLYPRO1c)
   H2O + L-Prolinylglycine <=> glycine + proline  (cytosol)
   Genes: PEPD
   Evidence: PMID 15552267

909. Hydrolysis of Glycylleucine (GLYLEUHYDROc), EC 3.4.11.2
   H2O + Glycylleucine <=> glycine + leucine  (cytosol)
   Genes: DPEP1 or CNDP2
   Evidence: PMID 4074331, 964683

910. Hydrolysis of Prolylglycine (GLYPROPRO1c), EC 3.4.13.18
   H2O + Glycylproline <=> glycine + proline  (cytosol)
   Genes: PEPD
   Evidence: PMID 14580160, 2317925, 18340504

911. HMR_5087
   proline [cytosol] => proline [extracellular]
   Genes: SLC7A2 or SLC7A8 or SLC7A5 or SLC36A1 or SLC7A1 or SLC43A1 or SLC7A7 or SLC7A3 or SLC43A2

912. HMR_5322
   Na+ [extracellular] + proline [extracellular] => Na+ [cytosol] + proline [cytosol]
   Genes: SLC6A15 or SLC38A1 or SLC38A2 or SLC38A4 or SLC6A20

913. HMR_5506
   proline [cytosol] + serine [extracellular] <=> proline [extracellular] + serine [cytosol]
   Genes: SLC7A5

914. HMR_5517
   methionine [cytosol] + proline [extracellular] <=> methionine [extracellular] + proline [cytosol]
   Genes: SLC7A5

915. HMR_5324
   methionine [extracellular] + Na+ [extracellular] => methionine [cytosol] + Na+ [cytosol]
   Genes: SLC6A15 or SLC38A1 or SLC38A2 or SLC38A4 or SLC6A19 or SLC22A5

916. HMR_5073
   methionine [cytosol] => methionine [extracellular]
   Genes: SLC7A2 or SLC7A8 or SLC7A5 or SLC36A1 or SLC7A1 or SLC43A1 or SLC7A7 or SLC7A3 or SLC43A2 or SLC3A2

917. HMR_5500
   methionine [cytosol] + serine [extracellular] <=> methionine [extracellular] + serine [cytosol]
   Genes: SLC7A5

918. HMR_5512
   methionine [cytosol] + tryptophan [extracellular] <=> methionine [extracellular] + tryptophan [cytosol]
   Genes: SLC7A5

919. HMR_5513
   methionine [cytosol] + phenylalanine [extracellular] <=> methionine [extracellular] + phenylalanine [cytosol]
   Genes: SLC7A5

920. HMR_5514
   methionine [cytosol] + tyrosine [extracellular] <=> methionine [extracellular] + tyrosine [cytosol]
   Genes: SLC7A5

921. HMR_5516
   leucine [cytosol] + methionine [extracellular] <=> leucine [extracellular] + methionine [cytosol]
   Genes: SLC7A5 or SLC3A2

922. HMR_5085
   leucine [cytosol] <=> leucine [extracellular]
   Genes: SLC7A2 or SLC7A8 or SLC7A5 or SLC36A1 or SLC7A1 or SLC43A1 or SLC7A7 or SLC7A3 or SLC43A2 or SLC3A2

923. HMR_5315
   leucine [extracellular] + Na+ [extracellular] => leucine [cytosol] + Na+ [cytosol]
   Genes: SLC7A2 or SLC6A15 or SLC38A1 or SLC38A2 or SLC38A4 or SLC7A1 or SLC7A3 or SLC3A2 or SLC6A19

924. HMR_5505
   leucine [cytosol] + serine [extracellular] <=> leucine [extracellular] + serine [cytosol]
   Genes: SLC7A5

925. HMR_5526
   leucine [cytosol] + tryptophan [extracellular] <=> leucine [extracellular] + tryptophan [cytosol]
   Genes: SLC7A5

926. HMR_5535
   leucine [cytosol] + phenylalanine [extracellular] <=> leucine [extracellular] + phenylalanine [cytosol]
   Genes: SLC7A5 or ABCA1

927. HMR_5543
   leucine [cytosol] + tyrosine [extracellular] <=> leucine [extracellular] + tyrosine [cytosol]
   Genes: SLC7A5

928. HMR_5557
   leucine [cytosol] + proline [extracellular] <=> leucine [extracellular] + proline [cytosol]
   Genes: SLC7A5

929. HMR_5559
   leucine [cytosol] + valine [extracellular] <=> leucine [extracellular] + valine [cytosol]
   Genes: SLC7A5

930. HMR_5560
   leucine [cytosol] + threonine [extracellular] <=> leucine [extracellular] + threonine [cytosol]
   Genes: SLC7A5

931. HMR_5561
   homoserine [cytosol] + leucine [extracellular] <=> homoserine [extracellular] + leucine [cytosol]
   Genes: SLC7A5

932. HMR_5510
   homoserine [cytosol] + serine [extracellular] <=> homoserine [extracellular] + serine [cytosol]
   Genes: SLC7A5

933. HMR_5521
   homoserine [cytosol] + methionine [extracellular] <=> homoserine [extracellular] + methionine [cytosol]
   Genes: SLC7A5

934. HMR_5531
   homoserine [cytosol] + tryptophan [extracellular] <=> homoserine [extracellular] + tryptophan [cytosol]
   Genes: SLC7A5 or ABCA1

935. HMR_5540
   homoserine [cytosol] + phenylalanine [extracellular] <=> homoserine [extracellular] + phenylalanine [cytosol]
   Genes: SLC7A5 or ABCA1

936. HMR_5548
   homoserine [cytosol] + tyrosine [extracellular] <=> homoserine [extracellular] + tyrosine [cytosol]
   Genes: SLC7A5

937. HMR_5566
   homoserine [cytosol] + proline [extracellular] <=> homoserine [extracellular] + proline [cytosol]
   Genes: SLC7A5

938. HMR_5573
   homoserine [cytosol] + valine [extracellular] <=> homoserine [extracellular] + valine [cytosol]
   Genes: SLC7A5

939. HMR_5575
   homoserine [cytosol] + threonine [extracellular] <=> homoserine [extracellular] + threonine [cytosol]
   Genes: SLC7A5

940. HMR_5577
   homoserine [cytosol] + isoleucine [extracellular] <=> homoserine [extracellular] + isoleucine [cytosol]
   Genes: SLC7A5

941. HMR_5799
   glutamine [cytosol] + homoserine [extracellular] + Na+ [extracellular] => glutamine [extracellular] + homoserine [cytosol] + Na+ [cytosol]
   Genes: SLC7A6

942. HMR_5625
   glutamine [extracellular] + leucine [cytosol] + Na+ [extracellular] => glutamine [cytosol] + leucine [extracellular] + Na+ [cytosol]
   Genes: SLC7A6 or SLC7A5

943. HMR_5724
   glutamine [cytosol] + leucine [extracellular] + Na+ [extracellular] => glutamine [extracellular] + leucine [cytosol] + Na+ [cytosol]
   Genes: SLC7A6

944. HMR_5626
   glutamine [extracellular] + Na+ [extracellular] + proline [cytosol] => glutamine [cytosol] + Na+ [cytosol] + proline [extracellular]
   Genes: SLC7A6 or SLC7A5

945. HMR_5739
   glutamine [cytosol] + Na+ [extracellular] + proline [extracellular] => glutamine [extracellular] + Na+ [cytosol] + proline [cytosol]
   Genes: SLC7A6

946. HMR_5628
   glutamine [extracellular] + Na+ [extracellular] + valine [cytosol] => glutamine [cytosol] + Na+ [cytosol] + valine [extracellular]
   Genes: SLC7A6 or SLC7A5

947. HMR_5769
   glutamine [cytosol] + Na+ [extracellular] + valine [extracellular] => glutamine [extracellular] + Na+ [cytosol] + valine [cytosol]
   Genes: SLC7A6

948. HMR_5629
   glutamine [extracellular] + Na+ [extracellular] + threonine [cytosol] => glutamine [cytosol] + Na+ [cytosol] + threonine [extracellular]
   Genes: SLC7A6 or SLC1A5

949. HMR_5784
   glutamine [cytosol] + Na+ [extracellular] + threonine [extracellular] => glutamine [extracellular] + Na+ [cytosol] + threonine [cytosol]
   Genes: SLC7A6 or SLC1A5

950. HMR_5630
   glutamine [extracellular] + homoserine [cytosol] + Na+ [extracellular] => glutamine [cytosol] + homoserine [extracellular] + Na+ [cytosol]
   Genes: SLC7A6 or SLC7A5

951. HMR_5814
   glutamine [cytosol] + isoleucine [extracellular] + Na+ [extracellular] => glutamine [extracellular] + isoleucine [cytosol] + Na+ [cytosol]
   Genes: SLC7A6

952. HMR_5631
   glutamine [extracellular] + isoleucine [cytosol] + Na+ [extracellular] => glutamine [cytosol] + isoleucine [extracellular] + Na+ [cytosol]
   Genes: SLC7A6 or SLC7A5

953. HMR_5909
   glutamine [cytosol] + lysine [extracellular] => glutamine [extracellular] + lysine [cytosol]
   Genes: SLC7A9 or SLC7A6 or SLC3A1

954. HMR_5837
   glutamine [extracellular] + lysine [cytosol] + Na+ [extracellular] => glutamine [cytosol] + lysine [extracellular] + Na+ [cytosol]
   Genes: SLC7A6

955. HMR_5941
   glutamine [cytosol] + ornithine [extracellular] => glutamine [extracellular] + ornithine [cytosol]
   Genes: SLC7A9 or SLC7A6 or SLC3A1

956. HMR_5839
   glutamine [extracellular] + Na+ [extracellular] + ornithine [cytosol] => glutamine [cytosol] + Na+ [cytosol] + ornithine [extracellular]
   Genes: SLC7A6

957. HMR_5957
   glutamine [cytosol] + histidine [extracellular] => glutamine [extracellular] + histidine [cytosol]
   Genes: SLC7A9 or SLC7A6 or SLC3A1

958. HMR_5840
   glutamine [extracellular] + histidine [cytosol] + Na+ [extracellular] => glutamine [cytosol] + histidine [extracellular] + Na+ [cytosol]
   Genes: SLC7A6

959. L-Cysteine/L-Glutamine Reversible Exchanger (CYSGLUexR)
   cysteine [extracellular] + glutamine [cytosol] <=> cysteine [cytosol] + glutamine [extracellular]
   Genes: SLC7A5 or SLC7A10 or SLC3A2
   Evidence: PMID 10734121, 10863037, 14770310

960. HMR_5963
   cysteine [cytosol] + histidine [extracellular] => cysteine [extracellular] + histidine [cytosol]
   Genes: SLC7A9 or SLC7A6 or SLC3A1

961. HMR_6377
   cysteine [extracellular] + Na+ [extracellular] => cysteine [cytosol] + Na+ [cytosol]
   Genes: SLC6A15 or SLC1A5 or SLC1A4 or SLC38A4 or SLC6A19

962. Amino Acid-Polyamine-Organocation (Apc) Tcdb:2.A.3.8.1 (r1636)
   cysteine [extracellular] + proline [cytosol] <=> cysteine [cytosol] + proline [extracellular]
   Genes: SLC7A5
   Evidence: PMID 14770309, 14770310

963. Amino Acid-Polyamine-Organocation (Apc) Tcdb:2.A.3.8.1 (r1638)
   cysteine [extracellular] + valine [cytosol] <=> cysteine [cytosol] + valine [extracellular]
   Genes: SLC7A5
   Evidence: PMID 14770309, 14770310

964. Amino Acid-Polyamine-Organocation (Apc) Tcdb:2.A.3.8.1 (r1639)
   cysteine [extracellular] + threonine [cytosol] <=> cysteine [cytosol] + threonine [extracellular]
   Genes: SLC7A5
   Evidence: PMID 14770309, 14770310

965. Amino Acid-Polyamine-Organocation (Apc) Tcdb:2.A.3.8.1 (r1640)
   cysteine [extracellular] + homoserine [cytosol] <=> cysteine [cytosol] + homoserine [extracellular]
   Genes: SLC7A5
   Evidence: PMID 14770309, 14770310

966. Amino Acid-Polyamine-Organocation (Apc) Tcdb:2.A.3.8.1 (r1641)
   cysteine [extracellular] + isoleucine [cytosol] <=> cysteine [cytosol] + isoleucine [extracellular]
   Genes: SLC7A5
   Evidence: PMID 14770309, 14770310

967. Transport of L-Cysteine with Symport of Sodium And Antiport of Proton by Snat5 Transporter (CYSSNAT5tc)
   cysteine [extracellular] + H+ [cytosol] + Na+ [extracellular] <=> cysteine [cytosol] + H+ [extracellular] + Na+ [cytosol]
   Genes: SLC38A5
   Evidence: PMID 12845534, 18195088

968. HMR_5511
   isoleucine [cytosol] + serine [extracellular] <=> isoleucine [extracellular] + serine [cytosol]
   Genes: SLC7A5

969. HMR_5522
   isoleucine [cytosol] + methionine [extracellular] <=> isoleucine [extracellular] + methionine [cytosol]
   Genes: SLC7A5

970. HMR_5532
   isoleucine [cytosol] + tryptophan [extracellular] <=> isoleucine [extracellular] + tryptophan [cytosol]
   Genes: SLC7A5 or ABCA1

971. HMR_5541
   isoleucine [cytosol] + phenylalanine [extracellular] <=> isoleucine [extracellular] + phenylalanine [cytosol]
   Genes: SLC7A5 or ABCA1

972. HMR_5549
   isoleucine [cytosol] + tyrosine [extracellular] <=> isoleucine [extracellular] + tyrosine [cytosol]
   Genes: SLC7A5

973. HMR_5562
   isoleucine [cytosol] + leucine [extracellular] <=> isoleucine [extracellular] + leucine [cytosol]
   Genes: SLC7A5

974. HMR_5567
   isoleucine [cytosol] + proline [extracellular] <=> isoleucine [extracellular] + proline [cytosol]
   Genes: SLC7A5

975. HMR_5574
   isoleucine [cytosol] + valine [extracellular] <=> isoleucine [extracellular] + valine [cytosol]
   Genes: SLC7A5

976. HMR_5576
   isoleucine [cytosol] + threonine [extracellular] <=> isoleucine [extracellular] + threonine [cytosol]
   Genes: SLC7A5

977. HMR_5815
   isoleucine [extracellular] + Na+ [extracellular] + serine [cytosol] => isoleucine [cytosol] + Na+ [cytosol] + serine [extracellular]
   Genes: SLC7A6

978. HMR_5646
   isoleucine [cytosol] + Na+ [extracellular] + serine [extracellular] => isoleucine [extracellular] + Na+ [cytosol] + serine [cytosol]
   Genes: SLC7A6 or SLC7A5

979. HMR_5816
   isoleucine [extracellular] + methionine [cytosol] + Na+ [extracellular] => isoleucine [cytosol] + methionine [extracellular] + Na+ [cytosol]
   Genes: SLC7A6

980. HMR_5661
   isoleucine [cytosol] + methionine [extracellular] + Na+ [extracellular] => isoleucine [extracellular] + methionine [cytosol] + Na+ [cytosol]
   Genes: SLC7A6 or SLC7A5

981. HMR_5817
   isoleucine [extracellular] + Na+ [extracellular] + tryptophan [cytosol] => isoleucine [cytosol] + Na+ [cytosol] + tryptophan [extracellular]
   Genes: SLC7A6

982. HMR_5676
   isoleucine [cytosol] + Na+ [extracellular] + tryptophan [extracellular] => isoleucine [extracellular] + Na+ [cytosol] + tryptophan [cytosol]
   Genes: SLC7A6 or SLC7A5

983. HMR_5818
   isoleucine [extracellular] + Na+ [extracellular] + phenylalanine [cytosol] => isoleucine [cytosol] + Na+ [cytosol] + phenylalanine [extracellular]
   Genes: SLC7A6

984. HMR_5691
   isoleucine [cytosol] + Na+ [extracellular] + phenylalanine [extracellular] => isoleucine [extracellular] + Na+ [cytosol] + phenylalanine [cytosol]
   Genes: SLC7A6

985. HMR_5819
   isoleucine [extracellular] + Na+ [extracellular] + tyrosine [cytosol] => isoleucine [cytosol] + Na+ [cytosol] + tyrosine [extracellular]
   Genes: SLC7A6

986. HMR_5706
   isoleucine [cytosol] + Na+ [extracellular] + tyrosine [extracellular] => isoleucine [extracellular] + Na+ [cytosol] + tyrosine [cytosol]
   Genes: SLC7A6

987. HMR_5821
   isoleucine [extracellular] + leucine [cytosol] + Na+ [extracellular] => isoleucine [cytosol] + leucine [extracellular] + Na+ [cytosol]
   Genes: SLC7A6

988. HMR_5736
   isoleucine [cytosol] + leucine [extracellular] + Na+ [extracellular] => isoleucine [extracellular] + leucine [cytosol] + Na+ [cytosol]
   Genes: SLC7A6

989. HMR_5822
   isoleucine [extracellular] + Na+ [extracellular] + proline [cytosol] => isoleucine [cytosol] + Na+ [cytosol] + proline [extracellular]
   Genes: SLC7A6

990. HMR_5751
   isoleucine [cytosol] + Na+ [extracellular] + proline [extracellular] => isoleucine [extracellular] + Na+ [cytosol] + proline [cytosol]
   Genes: SLC7A6

991. HMR_5824
   isoleucine [extracellular] + Na+ [extracellular] + valine [cytosol] => isoleucine [cytosol] + Na+ [cytosol] + valine [extracellular]
   Genes: SLC7A6

992. HMR_5781
   isoleucine [cytosol] + Na+ [extracellular] + valine [extracellular] => isoleucine [extracellular] + Na+ [cytosol] + valine [cytosol]
   Genes: SLC7A6

993. HMR_5825
   isoleucine [extracellular] + Na+ [extracellular] + threonine [cytosol] => isoleucine [cytosol] + Na+ [cytosol] + threonine [extracellular]
   Genes: SLC7A6

994. HMR_5796
   isoleucine [cytosol] + Na+ [extracellular] + threonine [extracellular] => isoleucine [extracellular] + Na+ [cytosol] + threonine [cytosol]
   Genes: SLC7A6

995. HMR_5826
   homoserine [cytosol] + isoleucine [extracellular] + Na+ [extracellular] => homoserine [extracellular] + isoleucine [cytosol] + Na+ [cytosol]
   Genes: SLC7A6

996. HMR_5800
   homoserine [extracellular] + Na+ [extracellular] + serine [cytosol] => homoserine [cytosol] + Na+ [cytosol] + serine [extracellular]
   Genes: SLC7A6

997. HMR_5645
   homoserine [cytosol] + Na+ [extracellular] + serine [extracellular] => homoserine [extracellular] + Na+ [cytosol] + serine [cytosol]
   Genes: SLC7A6 or SLC7A5

998. HMR_5801
   homoserine [extracellular] + methionine [cytosol] + Na+ [extracellular] => homoserine [cytosol] + methionine [extracellular] + Na+ [cytosol]
   Genes: SLC7A6

999. HMR_5660
   homoserine [cytosol] + methionine [extracellular] + Na+ [extracellular] => homoserine [extracellular] + methionine [cytosol] + Na+ [cytosol]
   Genes: SLC7A6 or SLC7A5

1000. HMR_5802
   homoserine [extracellular] + Na+ [extracellular] + tryptophan [cytosol] => homoserine [cytosol] + Na+ [cytosol] + tryptophan [extracellular]
   Genes: SLC7A6

1001. HMR_5675
   homoserine [cytosol] + Na+ [extracellular] + tryptophan [extracellular] => homoserine [extracellular] + Na+ [cytosol] + tryptophan [cytosol]
   Genes: SLC7A6 or SLC7A5

1002. HMR_5803
   homoserine [extracellular] + Na+ [extracellular] + phenylalanine [cytosol] => homoserine [cytosol] + Na+ [cytosol] + phenylalanine [extracellular]
   Genes: SLC7A6

1003. HMR_5690
   homoserine [cytosol] + Na+ [extracellular] + phenylalanine [extracellular] => homoserine [extracellular] + Na+ [cytosol] + phenylalanine [cytosol]
   Genes: SLC7A6

1004. HMR_5804
   homoserine [extracellular] + Na+ [extracellular] + tyrosine [cytosol] => homoserine [cytosol] + Na+ [cytosol] + tyrosine [extracellular]
   Genes: SLC7A6

1005. HMR_5705
   homoserine [cytosol] + Na+ [extracellular] + tyrosine [extracellular] => homoserine [extracellular] + Na+ [cytosol] + tyrosine [cytosol]
   Genes: SLC7A6

1006. HMR_5806
   homoserine [extracellular] + leucine [cytosol] + Na+ [extracellular] => homoserine [cytosol] + leucine [extracellular] + Na+ [cytosol]
   Genes: SLC7A6

1007. HMR_5735
   homoserine [cytosol] + leucine [extracellular] + Na+ [extracellular] => homoserine [extracellular] + leucine [cytosol] + Na+ [cytosol]
   Genes: SLC7A6

1008. HMR_5807
   homoserine [extracellular] + Na+ [extracellular] + proline [cytosol] => homoserine [cytosol] + Na+ [cytosol] + proline [extracellular]
   Genes: SLC7A6

1009. HMR_5750
   homoserine [cytosol] + Na+ [extracellular] + proline [extracellular] => homoserine [extracellular] + Na+ [cytosol] + proline [cytosol]
   Genes: SLC7A6

1010. HMR_5809
   homoserine [extracellular] + Na+ [extracellular] + valine [cytosol] => homoserine [cytosol] + Na+ [cytosol] + valine [extracellular]
   Genes: SLC7A6

1011. HMR_5780
   homoserine [cytosol] + Na+ [extracellular] + valine [extracellular] => homoserine [extracellular] + Na+ [cytosol] + valine [cytosol]
   Genes: SLC7A6

1012. HMR_5810
   homoserine [extracellular] + Na+ [extracellular] + threonine [cytosol] => homoserine [cytosol] + Na+ [cytosol] + threonine [extracellular]
   Genes: SLC7A6

1013. HMR_5795
   homoserine [cytosol] + Na+ [extracellular] + threonine [extracellular] => homoserine [extracellular] + Na+ [cytosol] + threonine [cytosol]
   Genes: SLC7A6

1014. HMR_5811
   homoserine [extracellular] + isoleucine [cytosol] + Na+ [extracellular] => homoserine [cytosol] + isoleucine [extracellular] + Na+ [cytosol]
   Genes: SLC7A6

1015. HMR_5921
   homoserine [cytosol] + lysine [extracellular] => homoserine [extracellular] + lysine [cytosol]
   Genes: SLC7A9 or SLC7A6 or SLC3A1

1016. HMR_5897
   homoserine [extracellular] + lysine [cytosol] + Na+ [extracellular] => homoserine [cytosol] + lysine [extracellular] + Na+ [cytosol]
   Genes: SLC7A6

1017. HMR_5953
   homoserine [cytosol] + ornithine [extracellular] => homoserine [extracellular] + ornithine [cytosol]
   Genes: SLC7A9 or SLC7A6 or SLC3A1

1018. HMR_5899
   homoserine [extracellular] + Na+ [extracellular] + ornithine [cytosol] => homoserine [cytosol] + Na+ [cytosol] + ornithine [extracellular]
   Genes: SLC7A6

1019. HMR_5969
   histidine [extracellular] + homoserine [cytosol] => histidine [cytosol] + homoserine [extracellular]
   Genes: SLC7A9 or SLC7A6 or SLC3A1

1020. HMR_5845
   histidine [cytosol] + Na+ [extracellular] + serine [extracellular] => histidine [extracellular] + Na+ [cytosol] + serine [cytosol]
   Genes: SLC7A6

1021. HMR_5958
   histidine [extracellular] + serine [cytosol] => histidine [cytosol] + serine [extracellular]
   Genes: SLC7A9 or SLC7A6 or SLC3A1

1022. HMR_5850
   histidine [cytosol] + methionine [extracellular] + Na+ [extracellular] => histidine [extracellular] + methionine [cytosol] + Na+ [cytosol]
   Genes: SLC7A6

1023. HMR_5959
   histidine [extracellular] + methionine [cytosol] => histidine [cytosol] + methionine [extracellular]
   Genes: SLC7A9 or SLC7A6 or SLC3A1

1024. HMR_5855
   histidine [cytosol] + Na+ [extracellular] + tryptophan [extracellular] => histidine [extracellular] + Na+ [cytosol] + tryptophan [cytosol]
   Genes: SLC7A6

1025. HMR_5960
   histidine [extracellular] + tryptophan [cytosol] => histidine [cytosol] + tryptophan [extracellular]
   Genes: SLC7A9 or SLC7A6 or SLC3A1

1026. HMR_5860
   histidine [cytosol] + Na+ [extracellular] + phenylalanine [extracellular] => histidine [extracellular] + Na+ [cytosol] + phenylalanine [cytosol]
   Genes: SLC7A6

1027. HMR_5961
   histidine [extracellular] + phenylalanine [cytosol] => histidine [cytosol] + phenylalanine [extracellular]
   Genes: SLC7A9 or SLC7A6 or SLC3A1

1028. HMR_5865
   histidine [cytosol] + Na+ [extracellular] + tyrosine [extracellular] => histidine [extracellular] + Na+ [cytosol] + tyrosine [cytosol]
   Genes: SLC7A6

1029. HMR_5962
   histidine [extracellular] + tyrosine [cytosol] => histidine [cytosol] + tyrosine [extracellular]
   Genes: SLC7A9 or SLC7A6 or SLC3A1

1030. HMR_5875
   histidine [cytosol] + leucine [extracellular] + Na+ [extracellular] => histidine [extracellular] + leucine [cytosol] + Na+ [cytosol]
   Genes: SLC7A6

1031. HMR_5964
   histidine [extracellular] + leucine [cytosol] => histidine [cytosol] + leucine [extracellular]
   Genes: SLC7A9 or SLC7A6 or SLC3A1

1032. HMR_5880
   histidine [cytosol] + Na+ [extracellular] + proline [extracellular] => histidine [extracellular] + Na+ [cytosol] + proline [cytosol]
   Genes: SLC7A6

1033. HMR_5965
   histidine [extracellular] + proline [cytosol] => histidine [cytosol] + proline [extracellular]
   Genes: SLC7A9 or SLC7A6 or SLC3A1

1034. HMR_5890
   histidine [cytosol] + Na+ [extracellular] + valine [extracellular] => histidine [extracellular] + Na+ [cytosol] + valine [cytosol]
   Genes: SLC7A6

1035. HMR_5967
   histidine [extracellular] + valine [cytosol] => histidine [cytosol] + valine [extracellular]
   Genes: SLC7A9 or SLC7A6 or SLC3A1

1036. HMR_5895
   histidine [cytosol] + Na+ [extracellular] + threonine [extracellular] => histidine [extracellular] + Na+ [cytosol] + threonine [cytosol]
   Genes: SLC7A6

1037. HMR_5968
   histidine [extracellular] + threonine [cytosol] => histidine [cytosol] + threonine [extracellular]
   Genes: SLC7A9 or SLC7A6 or SLC3A1

1038. HMR_5900
   histidine [cytosol] + homoserine [extracellular] + Na+ [extracellular] => histidine [extracellular] + homoserine [cytosol] + Na+ [cytosol]
   Genes: SLC7A6

1039. HMR_5970
   histidine [extracellular] + isoleucine [cytosol] => histidine [cytosol] + isoleucine [extracellular]
   Genes: SLC7A9 or SLC7A6 or SLC3A1

1040. HMR_5905
   histidine [cytosol] + isoleucine [extracellular] + Na+ [extracellular] => histidine [extracellular] + isoleucine [cytosol] + Na+ [cytosol]
   Genes: SLC7A6

1041. HMR_6384
   H+ [cytosol] + histidine [extracellular] + Na+ [extracellular] => H+ [extracellular] + histidine [cytosol] + Na+ [cytosol]
   Genes: SLC38A5 or SLC38A2

1042. HMR 9593 (HMR_9593)
   chloride [extracellular] + histidine [extracellular] + 2 Na+ [extracellular] => chloride [cytosol] + histidine [cytosol] + 2 Na+ [cytosol]
   Genes: SLC6A9

1043. L-Histidine Transport via Diffusion (Extracellular to Cytosol) (HIStiDF)
   histidine [extracellular] => histidine [cytosol]
   Genes: SLC38A4
   Evidence: PMID 11342143, 11414754

1044. HMR_5922
   isoleucine [cytosol] + lysine [extracellular] => isoleucine [extracellular] + lysine [cytosol]
   Genes: SLC7A9 or SLC7A6 or SLC3A1

1045. HMR_5902
   isoleucine [extracellular] + lysine [cytosol] + Na+ [extracellular] => isoleucine [cytosol] + lysine [extracellular] + Na+ [cytosol]
   Genes: SLC7A6

1046. HMR_5954
   isoleucine [cytosol] + ornithine [extracellular] => isoleucine [extracellular] + ornithine [cytosol]
   Genes: SLC7A9 or SLC7A6 or SLC3A1

1047. HMR_5904
   isoleucine [extracellular] + Na+ [extracellular] + ornithine [cytosol] => isoleucine [cytosol] + Na+ [cytosol] + ornithine [extracellular]
   Genes: SLC7A6

1048. Transport of L-Isoleucine  via Diffusion (ILEtec), EC 1.11.1.8
   isoleucine [extracellular] <=> isoleucine [cytosol]
   Genes: SLC43A1 or SLC43A2
   Evidence: PMID 12930836, 14624363, 15659399

1049. Amino Acid-Polyamine-Organocation (Apc) Tcdb:2.A.3.8.1 (r1584)
   glutamine [extracellular] + isoleucine [cytosol] <=> glutamine [cytosol] + isoleucine [extracellular]
   Genes: SLC7A5
   Evidence: PMID 14770309, 14770310

1050. Amino Acid-Polyamine-Organocation (Apc) Tcdb:2.A.3.8.1 (r1573)
   glutamine [extracellular] + methionine [cytosol] <=> glutamine [cytosol] + methionine [extracellular]
   Genes: SLC7A5
   Evidence: PMID 14770309, 14770310

1051. Amino Acid-Polyamine-Organocation (Apc) Tcdb:2.A.3.8.1 (r1574)
   glutamine [extracellular] + tryptophan [cytosol] <=> glutamine [cytosol] + tryptophan [extracellular]
   Genes: SLC7A5
   Evidence: PMID 14770309, 14770310

1052. Amino Acid-Polyamine-Organocation (Apc) Tcdb:2.A.3.8.1 (r1575)
   glutamine [extracellular] + phenylalanine [cytosol] <=> glutamine [cytosol] + phenylalanine [extracellular]
   Genes: SLC7A5
   Evidence: PMID 14770309, 14770310

1053. Amino Acid-Polyamine-Organocation (Apc) Tcdb:2.A.3.8.1 (r1576)
   glutamine [extracellular] + tyrosine [cytosol] <=> glutamine [cytosol] + tyrosine [extracellular]
   Genes: SLC7A5
   Evidence: PMID 14770309, 14770310

1054. Amino Acid-Polyamine-Organocation (Apc) Tcdb:2.A.3.8.1 (r1578)
   glutamine [extracellular] + leucine [cytosol] <=> glutamine [cytosol] + leucine [extracellular]
   Genes: SLC7A5
   Evidence: PMID 14770309, 14770310

1055. Amino Acid-Polyamine-Organocation (Apc) Tcdb:2.A.3.8.1 (r1579)
   glutamine [extracellular] + proline [cytosol] <=> glutamine [cytosol] + proline [extracellular]
   Genes: SLC7A5
   Evidence: PMID 14770309, 14770310

1056. Amino Acid-Polyamine-Organocation (Apc) Tcdb:2.A.3.8.1 (r1581)
   glutamine [extracellular] + valine [cytosol] <=> glutamine [cytosol] + valine [extracellular]
   Genes: SLC7A5
   Evidence: PMID 14770309, 14770310

1057. Amino Acid-Polyamine-Organocation (Apc) Tcdb:2.A.3.8.1 (r1583)
   glutamine [extracellular] + homoserine [cytosol] <=> glutamine [cytosol] + homoserine [extracellular]
   Genes: SLC7A5
   Evidence: PMID 14770309, 14770310

1058. Major Facilitator (Mfs) Tcdb:2.A.1.44.1 (r2525)
   glutamine [extracellular] <=> glutamine [cytosol]
   Genes: SLC43A1
   Evidence: PMID 10049700, 10574970, 11389679, 11557028, 11564694, 12824232, 12930836, 14574404, 16288981, 911815

1059. HMR_6379
   homoserine [extracellular] + Na+ [extracellular] => homoserine [cytosol] + Na+ [cytosol]
   Genes: SLC7A2 or SLC7A1 or SLC7A3

1060. Amino Acid-Polyamine-Organocation (Apc) Tcdb:2.A.3.8.1 (r1662)
   homoserine [extracellular] + isoleucine [cytosol] <=> homoserine [cytosol] + isoleucine [extracellular]
   Genes: SLC7A5
   Evidence: PMID 14770309, 14770310

1061. Major Facilitator (Mfs) Tcdb:2.A.1.44.1 (r2535)
   homoserine [extracellular] <=> homoserine [cytosol]
   Genes: SLC43A1
   Evidence: PMID 10049700, 10574970, 11389679, 11557028, 11564694, 12824232, 12930836, 14574404, 16288981, 911815

1062. HMR_9594
   chloride [extracellular] + isoleucine [extracellular] + 2 Na+ [extracellular] => chloride [cytosol] + isoleucine [cytosol] + 2 Na+ [cytosol]
   Genes: SLC6A9

1063. Transport of L-Isoleucine by Lat1 in Association with 4F2Hc (ILELAT1tc)
   isoleucine [extracellular] + leucine [cytosol] => isoleucine [cytosol] + leucine [extracellular]
   Genes: SLC7A5 or SLC3A2
   Evidence: PMID 19035290, 12634921, 11901210

1064. HMR_5725
   leucine [extracellular] + Na+ [extracellular] + serine [cytosol] => leucine [cytosol] + Na+ [cytosol] + serine [extracellular]
   Genes: SLC7A6

1065. HMR_5640
   leucine [cytosol] + Na+ [extracellular] + serine [extracellular] => leucine [extracellular] + Na+ [cytosol] + serine [cytosol]
   Genes: SLC7A6 or SLC7A5

1066. HMR_5726
   leucine [extracellular] + methionine [cytosol] + Na+ [extracellular] => leucine [cytosol] + methionine [extracellular] + Na+ [cytosol]
   Genes: SLC7A6

1067. HMR_5655
   leucine [cytosol] + methionine [extracellular] + Na+ [extracellular] => leucine [extracellular] + methionine [cytosol] + Na+ [cytosol]
   Genes: SLC7A6 or SLC7A5

1068. HMR_5727
   leucine [extracellular] + Na+ [extracellular] + tryptophan [cytosol] => leucine [cytosol] + Na+ [cytosol] + tryptophan [extracellular]
   Genes: SLC7A6

1069. HMR_5670
   leucine [cytosol] + Na+ [extracellular] + tryptophan [extracellular] => leucine [extracellular] + Na+ [cytosol] + tryptophan [cytosol]
   Genes: SLC7A6 or SLC7A5

1070. HMR_5728
   leucine [extracellular] + Na+ [extracellular] + phenylalanine [cytosol] => leucine [cytosol] + Na+ [cytosol] + phenylalanine [extracellular]
   Genes: SLC7A6

1071. HMR_5685
   leucine [cytosol] + Na+ [extracellular] + phenylalanine [extracellular] => leucine [extracellular] + Na+ [cytosol] + phenylalanine [cytosol]
   Genes: SLC7A6

1072. HMR_5729
   leucine [extracellular] + Na+ [extracellular] + tyrosine [cytosol] => leucine [cytosol] + Na+ [cytosol] + tyrosine [extracellular]
   Genes: SLC7A6

1073. HMR_5700
   leucine [cytosol] + Na+ [extracellular] + tyrosine [extracellular] => leucine [extracellular] + Na+ [cytosol] + tyrosine [cytosol]
   Genes: SLC7A6

1074. HMR_5731
   leucine [extracellular] + Na+ [extracellular] + proline [cytosol] => leucine [cytosol] + Na+ [cytosol] + proline [extracellular]
   Genes: SLC7A6

1075. HMR_5746
   leucine [cytosol] + Na+ [extracellular] + proline [extracellular] => leucine [extracellular] + Na+ [cytosol] + proline [cytosol]
   Genes: SLC7A6

1076. HMR_5733
   leucine [extracellular] + Na+ [extracellular] + valine [cytosol] => leucine [cytosol] + Na+ [cytosol] + valine [extracellular]
   Genes: SLC7A6

1077. HMR_5776
   leucine [cytosol] + Na+ [extracellular] + valine [extracellular] => leucine [extracellular] + Na+ [cytosol] + valine [cytosol]
   Genes: SLC7A6

1078. HMR_5734
   leucine [extracellular] + Na+ [extracellular] + threonine [cytosol] => leucine [cytosol] + Na+ [cytosol] + threonine [extracellular]
   Genes: SLC7A6

1079. HMR_5791
   leucine [cytosol] + Na+ [extracellular] + threonine [extracellular] => leucine [extracellular] + Na+ [cytosol] + threonine [cytosol]
   Genes: SLC7A6

1080. HMR_5872
   leucine [extracellular] + lysine [cytosol] + Na+ [extracellular] => leucine [cytosol] + lysine [extracellular] + Na+ [cytosol]
   Genes: SLC7A6

1081. HMR_5916
   leucine [cytosol] + lysine [extracellular] => leucine [extracellular] + lysine [cytosol]
   Genes: SLC7A9 or SLC7A6 or SLC3A1

1082. HMR_5874
   leucine [extracellular] + Na+ [extracellular] + ornithine [cytosol] => leucine [cytosol] + Na+ [cytosol] + ornithine [extracellular]
   Genes: SLC7A6

1083. HMR_5948
   leucine [cytosol] + ornithine [extracellular] => leucine [extracellular] + ornithine [cytosol]
   Genes: SLC7A9 or SLC7A6 or SLC3A1

1084. HMR_9595
   chloride [extracellular] + leucine [extracellular] + 2 Na+ [extracellular] => chloride [cytosol] + leucine [cytosol] + 2 Na+ [cytosol]
   Genes: SLC6A9

1085. Transport of L-Leucine  via Diffusion (LEUtec), EC 1.1.1.27
   leucine [extracellular] <=> leucine [cytosol]
   Genes: SLC43A1 or SLC43A2
   Evidence: PMID 12930836, 14624363, 15659399

1086. Amino Acid-Polyamine-Organocation (Apc) Tcdb:2.A.3.8.1 (r1642)
   leucine [extracellular] + proline [cytosol] <=> leucine [cytosol] + proline [extracellular]
   Genes: SLC7A5
   Evidence: PMID 14770309, 14770310

1087. Amino Acid-Polyamine-Organocation (Apc) Tcdb:2.A.3.8.1 (r1644)
   leucine [extracellular] + valine [cytosol] <=> leucine [cytosol] + valine [extracellular]
   Genes: SLC7A5
   Evidence: PMID 14770309, 14770310

1088. Amino Acid-Polyamine-Organocation (Apc) Tcdb:2.A.3.8.1 (r1645)
   leucine [extracellular] + threonine [cytosol] <=> leucine [cytosol] + threonine [extracellular]
   Genes: SLC7A5
   Evidence: PMID 14770309, 14770310

1089. Transport of 3, 4-Dihydroxy-L-Phenylalanine by Lat1 in Association with 4F2Hc, Across the Apical Surface of the Membranes (34DHPHELAT1tc)
   L-dopa [extracellular] + leucine [cytosol] => L-dopa [cytosol] + leucine [extracellular]
   Genes: SLC7A5 or SLC3A2
   Evidence: PMID 19035290, 12634921, 11901210

1090. HMR_8081
   L-dopa [cytosol] <=> L-dopa [extracellular]
   Genes: SLC16A10

1091. 3, 4-Dihydroxy-L-Phenylalanine Transport (34DHPHEt)
   L-dopa [extracellular] <=> L-dopa [cytosol]
   Genes: SLC16A10
   Evidence: PMID 11827462

1092. Transport of L-Leucine and L-Phenylalanine l by Lat2 (LEUPHELAT2tc)
   leucine [extracellular] + phenylalanine [cytosol] <=> leucine [cytosol] + phenylalanine [extracellular]
   Genes: SLC7A8 or SLC3A2
   Evidence: PMID 10574970, 18195088

1093. Transport of L-Cystine in Exchange of L-Leucine by B0, +At Transporter (CYSTLEUrBATtc)
   cystine [extracellular] + leucine [cytosol] => cystine [cytosol] + leucine [extracellular]
   Genes: SLC7A9 or SLC3A1
   Evidence: PMID 10958334, 19184091, 18195088, 11546643

1094. Transport of L-Kynurenine (LKYNRtr3), EC 5.1.3.1
   leucine [cytosol] + kynurenine [extracellular] <=> kynurenine [cytosol] + leucine [extracellular]
   Genes: SLC43A1

1095. Transport of L-Kynurenine (LKYNRtr)
   kynurenine [extracellular] <=> kynurenine [cytosol]
   Genes: SLC43A1 or SLC43A2

1096. Transport of L-Kynurenine (LKYNRtr2)
   phenylalanine [cytosol] + kynurenine [extracellular] <=> kynurenine [cytosol] + phenylalanine [extracellular]
   Genes: SLC7A8

1097. HMR_5502
   phenylalanine [cytosol] + serine [extracellular] <=> phenylalanine [extracellular] + serine [cytosol]
   Genes: SLC7A5

1098. HMR_5523
   phenylalanine [cytosol] + tryptophan [extracellular] <=> phenylalanine [extracellular] + tryptophan [cytosol]
   Genes: SLC7A5

1099. HMR_5533
   phenylalanine [cytosol] + tyrosine [extracellular] <=> phenylalanine [extracellular] + tyrosine [cytosol]
   Genes: SLC7A5 or ABCA1

1100. HMR_5536
   phenylalanine [cytosol] + proline [extracellular] <=> phenylalanine [extracellular] + proline [cytosol]
   Genes: SLC7A5 or ABCA1

1101. HMR_5538
   phenylalanine [cytosol] + valine [extracellular] <=> phenylalanine [extracellular] + valine [cytosol]
   Genes: SLC7A5 or ABCA1

1102. HMR_5539
   phenylalanine [cytosol] + threonine [extracellular] <=> phenylalanine [extracellular] + threonine [cytosol]
   Genes: SLC7A5 or ABCA1

1103. HMR_5680
   Na+ [extracellular] + phenylalanine [extracellular] + serine [cytosol] => Na+ [cytosol] + phenylalanine [cytosol] + serine [extracellular]
   Genes: SLC7A6

1104. HMR_5637
   Na+ [extracellular] + phenylalanine [cytosol] + serine [extracellular] => Na+ [cytosol] + phenylalanine [extracellular] + serine [cytosol]
   Genes: SLC7A6 or SLC7A5

1105. HMR_5681
   methionine [cytosol] + Na+ [extracellular] + phenylalanine [extracellular] => methionine [extracellular] + Na+ [cytosol] + phenylalanine [cytosol]
   Genes: SLC7A6

1106. HMR_5519
   methionine [cytosol] + valine [extracellular] <=> methionine [extracellular] + valine [cytosol]
   Genes: SLC7A5

1107. HMR_5520
   methionine [cytosol] + threonine [extracellular] <=> methionine [extracellular] + threonine [cytosol]
   Genes: SLC7A5

1108. HMR_5650
   methionine [extracellular] + Na+ [extracellular] + serine [cytosol] => methionine [cytosol] + Na+ [cytosol] + serine [extracellular]
   Genes: SLC7A6 or SLC7A5

1109. HMR_5635
   methionine [cytosol] + Na+ [extracellular] + serine [extracellular] => methionine [extracellular] + Na+ [cytosol] + serine [cytosol]
   Genes: SLC7A6 or SLC7A5

1110. HMR_5651
   methionine [extracellular] + Na+ [extracellular] + tryptophan [cytosol] => methionine [cytosol] + Na+ [cytosol] + tryptophan [extracellular]
   Genes: SLC7A6 or SLC7A5

1111. HMR_5666
   methionine [cytosol] + Na+ [extracellular] + tryptophan [extracellular] => methionine [extracellular] + Na+ [cytosol] + tryptophan [cytosol]
   Genes: SLC7A6 or SLC7A5

1112. HMR_5652
   methionine [extracellular] + Na+ [extracellular] + phenylalanine [cytosol] => methionine [cytosol] + Na+ [cytosol] + phenylalanine [extracellular]
   Genes: SLC7A6 or SLC7A5

1113. HMR_5696
   methionine [cytosol] + Na+ [extracellular] + tyrosine [extracellular] => methionine [extracellular] + Na+ [cytosol] + tyrosine [cytosol]
   Genes: SLC7A6

1114. HMR_5653
   methionine [extracellular] + Na+ [extracellular] + tyrosine [cytosol] => methionine [cytosol] + Na+ [cytosol] + tyrosine [extracellular]
   Genes: SLC7A6 or SLC7A5

1115. HMR_5741
   methionine [cytosol] + Na+ [extracellular] + proline [extracellular] => methionine [extracellular] + Na+ [cytosol] + proline [cytosol]
   Genes: SLC7A6

1116. HMR_5656
   methionine [extracellular] + Na+ [extracellular] + proline [cytosol] => methionine [cytosol] + Na+ [cytosol] + proline [extracellular]
   Genes: SLC7A6 or SLC7A5

1117. HMR_5771
   methionine [cytosol] + Na+ [extracellular] + valine [extracellular] => methionine [extracellular] + Na+ [cytosol] + valine [cytosol]
   Genes: SLC7A6

1118. HMR_5658
   methionine [extracellular] + Na+ [extracellular] + valine [cytosol] => methionine [cytosol] + Na+ [cytosol] + valine [extracellular]
   Genes: SLC7A6 or SLC7A5

1119. HMR_5786
   methionine [cytosol] + Na+ [extracellular] + threonine [extracellular] => methionine [extracellular] + Na+ [cytosol] + threonine [cytosol]
   Genes: SLC7A6

1120. HMR_5659
   methionine [extracellular] + Na+ [extracellular] + threonine [cytosol] => methionine [cytosol] + Na+ [cytosol] + threonine [extracellular]
   Genes: SLC7A6 or SLC7A5